One subsystem of YL27 (AGStecher/OMM12-Resource), a genome-scale metabolic model of an organism or community that the file does not name: 46 reactions and 8 genes.

reaction | equation | compartment | EC | gene rule | PMID
6-Carboxyhexanoyl-CoA:L-alanine C-carboxyhexanoyltransferase (decarboxylating) | H+ + L-Alanine + Pimeloyl-CoA => CO2 + CoA + 8-Amino-7-oxononanoate | cytosol | 2.3.1.47 | QQR08566_1 or QQR09163_1 | -
Dodecanoyl-[acyl-carrier protein]:malonyl-CoA C-acyltransferase(decarboxylating, oxoacyl- and enoyl-reducing) | H+ + NADH + (2E)-Dodecenoyl-[acp] => NAD + Dodecanoyl-ACP | cytosol | 2.3.1.86 | QQR07952_1 or QQR08847_1 | -
dodecanoyl-[acyl-carrier-protein]:malonyl-[acyl-carrier-protein] C-acyltransferase (decarboxylating) | H+ + Dodecanoyl-ACP + Malonyl-acyl-carrierprotein- => CO2 + 3-oxotetradecanoyl-acp + ACP | cytosol | 2.3.1.86 | QQR07952_1 or QQR08580_1 or QQR08847_1 or QQR08915_1 or QQR09301_1 | -
(3R)-3-Hydroxybutanoyl-[acyl-carrier-protein] hydro-lyase | (R)-3-Hydroxybutanoyl-[acyl-carrier protein] => H2O + But-2-enoyl-[acyl-carrier protein] | cytosol | 4.2.1.59, 4.2.1.58, 4.2.1.60, 4.2.1.61 | QQR08901_1 | -
Butyryl-[acyl-carrier protein]:malonyl-CoA C-acyltransferase(decarboxylating, oxoacyl- and enoyl-reducing) | H+ + NADH + But-2-enoyl-[acyl-carrier protein] => NAD + Butyryl-ACP | cytosol | 2.3.1.86 | QQR07952_1 or QQR08847_1 | -
butyryl-[acyl-carrier protein]:malonyl-[acyl-carrier-protein] C-acyltransferase (decarboxylating) | H+ + Butyryl-ACP + Malonyl-acyl-carrierprotein- => CO2 + 3-Oxohexanoyl-[acp] + ACP | cytosol | 2.3.1.86 | QQR07952_1 or QQR08580_1 or QQR08847_1 or QQR08915_1 or QQR09301_1 | -
3-hydroxyacyl-[acyl-carrier-protein] dehydratase (n-C4:0) | (R)-3-Hydroxyacyl-[acyl-carrier protein] <=> H2O + But-2-enoyl-[acyl-carrier protein] | cytosol | 4.2.1.59, 4.2.1.58, 4.2.1.60, 4.2.1.61 | QQR08901_1 | -
(3R)-3-Hydroxybutanoyl-[acyl-carrier-protein] hydro-lyase | D-3-Hydroxyhexanoyl-[acp] <=> H2O + (2E)-Hexenoyl-[acp] | cytosol | 4.2.1.59, 4.2.1.58, 4.2.1.60, 4.2.1.61 | QQR07952_1 or QQR08847_1 or QQR08901_1 | -
Hexanoyl-[acyl-carrier protein]:malonyl-CoA C-acyltransferase(decarboxylating, oxoacyl- and enoyl-reducing) | H+ + NADH + (2E)-Hexenoyl-[acp] => NAD + Hexanoyl-ACP | cytosol | 2.3.1.86 | QQR07952_1 or QQR08847_1 | -
hexanoyl-[acyl-carrier protein]:malonyl-[acyl-carrier-protein] C-acyltransferase (decarboxylating) | H+ + Hexanoyl-ACP + Malonyl-acyl-carrierprotein- => CO2 + 3-oxooctanoyl-acp + ACP | cytosol | 2.3.1.86 | QQR07952_1 or QQR08580_1 or QQR08847_1 or QQR08915_1 or QQR09301_1 | -
(3R)-3-Hydroxypalmitoyl-[acyl-carrier-protein] hydro-lyase | R-3-hydroxypalmitoyl-acyl-carrierprotein- <=> H2O + (2E)-Hexadecenoyl-[acp] | cytosol | 4.2.1.59, 4.2.1.58, 4.2.1.60, 4.2.1.61 | QQR07952_1 or QQR08847_1 or QQR08901_1 | -
Hexadecanoyl-[acyl-carrier protein]:malonyl-CoA C-acyltransferase(decarboxylating, oxoacyl- and enoyl-reducing) | H+ + NADH + (2E)-Hexadecenoyl-[acp] => NAD + hexadecanoyl-acp | cytosol | 2.3.1.86 | QQR07952_1 or QQR08847_1 | -
trans hexadecenoyl-[acp] reductase | H+ + NADH + (2E)-Hexadecenoyl-[acp] => NAD + Palmitoyl-ACP | cytosol | 1.3.1.9 | - | -
3-oxoacyl-[acyl-carrier-protein] synthase (n-C18:0) | H+ + Malonyl-acyl-carrierprotein- + Palmitoyl-ACP => CO2 + ACP + 3-Oxooctadecanoyl-[acyl-carrier protein] | cytosol | 2.3.1.179, 2.3.1.41 | QQR08580_1 or QQR09301_1 | -
(3R)-3-Hydroxybutanoyl-[acyl-carrier-protein] hydro-lyase | (R)-3-Hydroxydecanoyl-[acyl-carrier protein] <=> H2O + (2E)-Decenoyl-[acp] | cytosol | 4.2.1.59, 4.2.1.58, 4.2.1.60, 4.2.1.61 | QQR07952_1 or QQR08847_1 or QQR08901_1 | -
Decanoyl-[acyl-carrier protein]:malonyl-CoA C-acyltransferase(decarboxylating, oxoacyl- and enoyl-reducing) | H+ + NADH + (2E)-Decenoyl-[acp] => NAD + Decanoyl-ACP | cytosol | 2.3.1.86 | QQR07952_1 or QQR08847_1 | -
Decanoyl-[acyl-carrier protein]:malonyl-[acyl-carrier-protein] C-acyltransferase (decarboxylating) | H+ + Decanoyl-ACP + Malonyl-acyl-carrierprotein- => CO2 + 3-oxododecanoyl-acp + ACP | cytosol | 2.3.1.86 | QQR07952_1 or QQR08580_1 or QQR08847_1 or QQR08915_1 or QQR09301_1 | -
(3R)-3-Hydroxybutanoyl-[acyl-carrier-protein] hydro-lyase | (R)-3-Hydroxyoctanoyl-[acyl-carrier protein] => H2O + (2E)-Octenoyl-[acp] | cytosol | 4.2.1.59, 4.2.1.58, 4.2.1.60, 4.2.1.61 | QQR07952_1 or QQR08847_1 or QQR08901_1 | -
Octanoyl-[acyl-carrier protein]:malonyl-CoA C-acyltransferase(decarboxylating, oxoacyl- and enoyl-reducing) | H+ + NADH + (2E)-Octenoyl-[acp] => NAD + Octanoyl-ACP | cytosol | 2.3.1.86 | QQR07952_1 or QQR08847_1 | -
Octanoyl-[acyl-carrier protein]:malonyl-[acyl-carrier-protein] C-acyltransferase (decarboxylating) | H+ + Octanoyl-ACP + Malonyl-acyl-carrierprotein- => CO2 + 3-oxodecanoyl-acp + ACP | cytosol | 2.3.1.86 | QQR07952_1 or QQR08580_1 or QQR08847_1 or QQR08915_1 or QQR09301_1 | -
(3R)-3-Hydroxypalmitoyl-[acyl-carrier-protein] hydro-lyase | HMA <=> H2O + (2E)-Tetradecenoyl-[acp] | cytosol | 4.2.1.59, 4.2.1.58, 4.2.1.60, 4.2.1.61 | QQR07952_1 or QQR08847_1 or QQR08901_1 | -
Tetradecanoyl-[acyl-carrier protein]:malonyl-CoA C-acyltransferase(decarboxylating, oxoacyl- and enoyl-reducing) | H+ + NADH + (2E)-Tetradecenoyl-[acp] => NAD + Myristoyl-ACP | cytosol | 2.3.1.86 | QQR07952_1 or QQR08847_1 | -
Tetradecanoyl-[acyl-carrier protein]:malonyl-[acyl-carrier-protein] C-acyltransferase (decarboxylating) | H+ + Myristoyl-ACP + Malonyl-acyl-carrierprotein- => CO2 + 3-oxohexadecanoyl-acp + ACP | cytosol | 2.3.1.86 | QQR07952_1 or QQR08580_1 or QQR08847_1 or QQR08915_1 or QQR09301_1 | -
acyl-[acyl-carrier-protein]:NAD+ oxidoreductase | H+ + NADH + trans-2,3-Dehydroacyl-[acyl-carrier protein] => NAD + Acyl-[acyl-carrier protein] | cytosol | 1.3.1.9 | - | -
(3R)-3-Hydroxypalmitoyl-[acyl-carrier protein] hydro-lyase | R-3-hydroxypalmitoyl-acyl-carrierprotein- <=> H2O + 2-Hexadecenoyl-[acyl-carrier protein] | cytosol | 4.2.1.59, 4.2.1.58, 4.2.1.60, 4.2.1.61 | QQR08901_1 | -
rxn07579 | H+ + NADH + (2E)-Octadecenoyl-[acp] => NAD + Stearoyl-[acyl-carrier protein] | cytosol | 1.3.1.9 | - | -
3-hydroxyacyl-[acyl-carrier-protein] dehydratase (n-C12:1) | (R)-3-hydroxy-cis-dodec-5-enoyl-[acyl-carrier protein] => H2O + trans-3-cis-5-dodecenoyl-[acyl-carrier protein] | cytosol | 4.2.1.59, 4.2.1.58, 4.2.1.60, 4.2.1.61 | QQR08901_1 | -
enoyl-[acyl-carrier-protein] reductase (NADH) (n-C12:1) | H+ + NADH + trans-3-cis-5-dodecenoyl-[acyl-carrier protein] <=> NAD + cis-dodec-5-enoyl-[acyl-carrier protein] | cytosol | 1.3.1.9 | - | -
3-oxoacyl-[acyl-carrier-protein] synthase (n-C14:1) | H+ + Malonyl-acyl-carrierprotein- + cis-dodec-5-enoyl-[acyl-carrier protein] => CO2 + ACP + 3-oxo-cis-myristol-7-eoyl-[acyl-carrier protein] | cytosol | 2.3.1.179, 2.3.1.41 | QQR08580_1 or QQR09301_1 | -
3-hydroxyacyl-[acyl-carrier-protein] dehydratase (n-C14:1) | (R)-3-hydroxy-cis-myristol-7-eoyl-[acyl-carrier protein] => H2O + trans-3-cis-7-myristoleoyl-[acyl-carrier protein] | cytosol | 4.2.1.59, 4.2.1.58, 4.2.1.60, 4.2.1.61 | QQR08901_1 | -
enoyl-[acyl-carrier-protein] reductase (NADH) (n-C14:1) | H+ + NADH + trans-3-cis-7-myristoleoyl-[acyl-carrier protein] <=> NAD + Tetradecenoyl-ACP | cytosol | 1.3.1.9 | - | -
3-oxoacyl-[acyl-carrier-protein] synthase (n-C16:1) | H+ + Malonyl-acyl-carrierprotein- + Tetradecenoyl-ACP => CO2 + ACP + 3-oxo-cis-palm-9-eoyl-[acyl-carrier protein] | cytosol | 2.3.1.179, 2.3.1.41 | QQR08580_1 or QQR09301_1 | -
3-hydroxyacyl-[acyl-carrier-protein] dehydratase (n-C16:1) | (R)-3-hydroxy-cis-palm-9-eoyl-[acyl-carrier protein] => H2O + trans-3-cis-9-palmitoleoyl-[acyl-carrier protein] | cytosol | 4.2.1.59, 4.2.1.58, 4.2.1.60, 4.2.1.61 | QQR08901_1 | -
enoyl-[acyl-carrier-protein] reductase (NADH) (n-C16:1) | H+ + NADH + trans-3-cis-9-palmitoleoyl-[acyl-carrier protein] <=> NAD + Hexadecenoyl-ACP | cytosol | 1.3.1.9 | - | -
3-oxoacyl-[acyl-carrier-protein] synthase (n-C18:1) | H+ + Malonyl-acyl-carrierprotein- + Hexadecenoyl-ACP => CO2 + ACP + 3-oxo-cis-vacc-11-enoyl-[acyl-carrier protein] | cytosol | 2.3.1.179, 2.3.1.41 | QQR08580_1 or QQR09301_1 | -
3-hydroxyacyl-[acyl-carrier-protein] dehydratase (n-C18:0) | R-3-Hydroxyoctadecanoyl-acyl-carrierprotein- => H2O + trans-octadec-2-enoyl-[acyl-carrier protein] | cytosol | 4.2.1.59, 4.2.1.58, 4.2.1.60, 4.2.1.61 | QQR08901_1 | -
3-hydroxyacyl-[acyl-carrier-protein] dehydratase (n-C18:1) | (R)-3-hydroxy-cis-vacc-11-enoyl-[acyl-carrier protein] => H2O + trans-3-cis-11-vacceoyl-[acyl-carrier protein] | cytosol | 4.2.1.59, 4.2.1.58, 4.2.1.60, 4.2.1.61 | QQR08901_1 | -
enoyl-[acyl-carrier-protein] reductase (NADH) (n-C18:1) | H+ + NADH + trans-3-cis-11-vacceoyl-[acyl-carrier protein] <=> NAD + Octadecenoyl-ACP | cytosol | 1.3.1.9 | - | -
3-oxoacyl-[acyl-carrier-protein] synthase (n-C12:1) | H+ + Malonyl-acyl-carrierprotein- + cis-dec-3-enoyl-[acyl-carrier protein] => CO2 + ACP + 3-oxo-cis-dodec-5-enoyl-[acyl-carrier protein] | cytosol | 2.3.1.179, 2.3.1.41 | QQR08580_1 or QQR09301_1 | -
b-ketoacyl synthetase (Iso-C14:0) | 12 H+ + 8 NADPH + 4 Malonyl-acyl-carrierprotein- + Iso-C6:0 ACP => 4 CO2 + 4 H2O + 8 NADP + 4 ACP + Iso-C14:0 ACP | cytosol | 2.3.1.179, 2.3.1.41 | QQR08580_1 or QQR09301_1 | -
b-ketoacyl synthetase (Iso-C15:0) | 12 H+ + 8 NADPH + 4 Malonyl-acyl-carrierprotein- + Iso-C7:0 ACP => 4 CO2 + 4 H2O + 8 NADP + 4 ACP + iso-C15:0 ACP | cytosol | 2.3.1.179, 2.3.1.41 | QQR08580_1 or QQR09301_1 | -
b-ketoacyl synthetase (C15:0) | 15 H+ + 10 NADPH + 5 Malonyl-acyl-carrierprotein- + Fatty Acid (n-C5:0 ACP) => 5 CO2 + 5 H2O + 10 NADP + 5 ACP + pentadecanoyl-ACP (n-C15:0ACP) | cytosol | 2.3.1.179, 2.3.1.41 | QQR08580_1 or QQR09301_1 | -
b-ketoacyl synthetase (Iso-C16:0) | 15 H+ + 10 NADPH + 5 Malonyl-acyl-carrierprotein- + Iso-C6:0 ACP => 5 CO2 + 5 H2O + 10 NADP + 5 ACP + Iso-C16:0 ACP | cytosol | 2.3.1.179, 2.3.1.41 | QQR08580_1 or QQR09301_1 | -
b-ketoacyl synthetase (C17:0) | 18 H+ + 12 NADPH + 6 Malonyl-acyl-carrierprotein- + Fatty Acid (n-C5:0 ACP) => 6 CO2 + 6 H2O + 12 NADP + 6 ACP + heptadecanoyl-ACP (n-C17:0ACP) | cytosol | 2.3.1.179, 2.3.1.41 | QQR08580_1 or QQR09301_1 | -
MALONYL-ACPDECARBOX-RXN | H+ + Malonyl-acyl-carrierprotein- => CO2 + Acetyl-ACP | cytosol | 2.3.1.179, 2.3.1.41 | QQR08580_1 or QQR09301_1 | -
Acyl-[acyl-carrier-protein]:malonyl-[acyl-carrier-protein] C-acyltransferase (decarboxylating) | H+ + Malonyl-acyl-carrierprotein- + Acetyl-ACP => CO2 + Acetoacetyl-ACP + ACP | cytosol | 2.3.1.86 | QQR07952_1 or QQR08580_1 or QQR08847_1 or QQR08915_1 or QQR09301_1 | -

Subsystem: 8-amino-7-oxononanoate biosynthesis I